A KEGG organism pathway
Organism: Methanobacterium sp. MZ-A1 (Prokaryotes > Archaea > Methanobacteriota > Methanobacterium)
Genes are placed on KEGG's reference pathway by orthology. The organism may not use every step.

[Genes]
  BK008_03175: GTP-binding protein [K03231]
  BK008_06645: translation elongation factor EF-1 subunit alpha [K03231]
  BK008_02015: NMD protein affecting ribosome stability and mRNA decay [K07562]

This pathway is Nucleocytoplasmic transport - Methanobacterium sp. MZ-A1.
KEGG pathway metn03013
Class: Genetic Information Processing > Translation
